Lactobacillus plantarum strain I61 (Tjmoutinho/Lactobacillus): Nicotinate and nicotinamide metabolism
Organism: Lactiplantibacillus plantarum
8 reactions and 9 genes.
The model file names no subsystems; reactions are grouped by the subsystem or pathway that their identifiers have in BiGG, VMH, KEGG or MetaCyc, so a group may be only a fragment of its pathway.

1. Nicotinamide amidohydrolase (rxn00938_c), EC 3.5.1.19, 3.5.1.4
   H2O + Nicotinamide → NH3 + Niacin  (cytosol)
   Genes: 1590_._324_._peg_._1571

2. Nicotinate D-ribonucleotide:diphosphate phosphoribosyltransferase (rxn01265_c), EC 2.4.2.11
   PPi + Nicotinate ribonucleotide ⇌ PRPP + Niacin  (cytosol)
   Genes: 1590_._324_._peg_._1910 or 1590_._324_._peg_._3006

3. Nicotinate-nucleotide:pyrophosphate phosphoribosyltransferase (carboxylating) (rxn02402_c), EC 2.4.2.19
   H+ + PRPP + Quinolinate → CO2 + PPi + Nicotinate ribonucleotide  (cytosol)
   Genes: 1590_._324_._peg_._2267

4. ATP:nicotinamide-nucleotide adenylyltransferase (rxn02155_c), EC 2.7.7.1, 2.7.7.18
   ATP + Nicotinate ribonucleotide ⇌ PPi + Deamido-NAD  (cytosol)
   Genes: 1590_._324_._peg_._116 or 1590_._324_._peg_._116

5. deamido-NAD+:ammonia ligase (AMP-forming) (rxn00138_c), EC 6.3.1.5, 6.3.5.1
   ATP + NH3 + Deamido-NAD → NAD + PPi + AMP + 2 H+  (cytosol)
   Genes: 1590_._324_._peg_._3005

6. ATP:N-ribosylnicotinamide 5'-phosphotransferase (rxn01671_c), EC 2.7.1.22
   ATP + N-Ribosylnicotinamide ⇌ ADP + H+ + Nicotinamide ribonucleotide  (cytosol)
   Genes: 1590_._324_._peg_._2152 or 1590_._324_._peg_._941

7. ATP:nicotinamide-nucleotide adenylyltransferase (rxn00105_c), EC 2.7.7.1, 2.7.7.18
   ATP + Nicotinamide ribonucleotide ⇌ NAD + PPi  (cytosol)
   Genes: 1590_._324_._peg_._116

8. ATP:NAD+ 2'-phosphotransferase (rxn00077_c), EC 2.7.1.23
   ATP + NAD ⇌ NADP + ADP + H+  (cytosol)
   Genes: 1590_._324_._peg_._1366

Genes: 1590_._324_._peg_._2267, 1590_._324_._peg_._1571, 1590_._324_._peg_._116, 1590_._324_._peg_._1910, 1590_._324_._peg_._3006, 1590_._324_._peg_._2152, 1590_._324_._peg_._941, 1590_._324_._peg_._1366, 1590_._324_._peg_._3005